Pathway: Purine metabolism - Bacteroides fragilis 638R
KEGG pathway bfg00230
Organism: Bacteroides fragilis 638R (Prokaryotes > Bacteria > Bacteroidota > Bacteroides)
Projected from a reference pathway through KEGG orthologs, so not all of it need apply to this organism.
Class: Metabolism > Nucleotide metabolism

## Guanine ribonucleotide biosynthesis, IMP => GDP,GTP (module M00050, complete in this genome)
1. IMP => Xanthosine 5'-phosphate. IMP + NAD+ + H2O <=> Xanthosine 5'-phosphate + NADH + H+ (R01130, EC 1.1.1.205). Catalysed by IMP dehydrogenase: guaB (BF638R_3931), impDH (BF638R_3370).
2. Xanthosine 5'-phosphate => GMP. ATP + Xanthosine 5'-phosphate + Ammonia <=> AMP + Diphosphate + GMP (R01230, EC 6.3.5.2). Catalysed by GMP synthase (glutamine-hydrolysing): guaA (BF638R_0947). Alternatively: ATP + Xanthosine 5'-phosphate + L-Glutamine + H2O <=> AMP + Diphosphate + GMP + L-Glutamate (R01231, EC 6.3.5.2). Catalysed by GMP synthase (glutamine-hydrolysing): guaA.
3. GMP <=> GDP. ATP + GMP <=> ADP + GDP (R00332, EC 2.7.4.8). Catalysed by guanylate kinase: gmk (BF638R_3524).
4. GDP <=> GTP. ATP + GDP <=> ADP + GTP (R00330, EC 2.7.4.6). Catalysed by nucleoside-diphosphate kinase: BF638R_3808.

## Adenine ribonucleotide biosynthesis, IMP => ADP,ATP (module M00049, complete in this genome)
1. IMP => N6-(1,2-Dicarboxyethyl)-AMP. GTP + IMP + L-Aspartate <=> GDP + Orthophosphate + N6-(1,2-Dicarboxyethyl)-AMP (R01135, EC 6.3.4.4). Catalysed by adenylosuccinate synthase: purA (BF638R_3275).
2. N6-(1,2-Dicarboxyethyl)-AMP => AMP. N6-(1,2-Dicarboxyethyl)-AMP <=> Fumarate + AMP (R01083, EC 4.3.2.2). Catalysed by adenylosuccinate lyase: purB (BF638R_3867).
3. AMP <=> ADP. ATP + AMP <=> 2 ADP (R00127, EC 2.7.4.3). Catalysed by adenylate kinase: BF638R_1103.
4. ADP <=> ATP. ATP + NDP <=> ADP + Nucleoside triphosphate (R00331, EC 2.7.4.6). Catalysed by nucleoside-diphosphate kinase: BF638R_3808.

## Deoxyribonucleotide biosynthesis, ADP/GDP/CDP/UDP => dATP/dGTP/dCTP/dUTP (module M00053, complete in this genome)
1. ADP => dADP. dADP + Thioredoxin disulfide + H2O <=> Thioredoxin + ADP (R02017, EC 1.17.4.1). Catalysed by ribonucleoside-diphosphate reductase alpha chain: BF638R_3692, BF638R_2722; ribonucleoside-diphosphate reductase beta chain: BF638R_2723.
2. dADP <=> dATP. ATP + dADP <=> ADP + dATP (R01137, EC 2.7.4.6). Catalysed by nucleoside-diphosphate kinase: BF638R_3808.
3. New starting compound: GDP => dGDP. dGDP + Thioredoxin disulfide + H2O <=> GDP + Thioredoxin (R02019, EC 1.17.4.1). Catalysed by ribonucleoside-diphosphate reductase alpha chain: BF638R_3692, BF638R_2722; ribonucleoside-diphosphate reductase beta chain: BF638R_2723.
4. dGDP <=> dGTP. ATP + dGDP <=> ADP + dGTP (R01857, EC 2.7.4.6). Catalysed by nucleoside-diphosphate kinase: BF638R_3808.
5. New starting compound: CDP => dCDP. dCDP + Thioredoxin disulfide + H2O <=> Thioredoxin + CDP (R02024, EC 1.17.4.1). Catalysed by ribonucleoside-diphosphate reductase alpha chain: BF638R_3692, BF638R_2722; ribonucleoside-diphosphate reductase beta chain: BF638R_2723.
6. dCDP => dCTP. ATP + dCDP <=> ADP + dCTP (R02326, EC 2.7.4.6). Catalysed by nucleoside-diphosphate kinase: BF638R_3808.
7. New starting compound: UDP => dUDP. dUDP + Thioredoxin disulfide + H2O <=> Thioredoxin + UDP (R02018, EC 1.17.4.1). Catalysed by ribonucleoside-diphosphate reductase alpha chain: BF638R_3692, BF638R_2722; ribonucleoside-diphosphate reductase beta chain: BF638R_2723.
8. dUDP => dUTP. ATP + dUDP <=> ADP + dUTP (R02331, EC 2.7.4.6). Catalysed by nucleoside-diphosphate kinase: BF638R_3808.

## De novo purine biosynthesis, PRPP + glutamine => IMP (module M00048, partly present)
1. 5-Phospho-alpha-D-ribose 1-diphosphate + L-Glutamine => 5-Phosphoribosylamine. 5-Phosphoribosylamine + Diphosphate + L-Glutamate <=> L-Glutamine + 5-Phospho-alpha-D-ribose 1-diphosphate + H2O (R01072, EC 2.4.2.14). Catalysed by amidophosphoribosyltransferase: BF638R_2651, purF (BF638R_1303).
2. 5-Phosphoribosylamine => 5'-Phosphoribosylglycinamide. ATP + 5-Phosphoribosylamine + Glycine <=> ADP + Orthophosphate + 5'-Phosphoribosylglycinamide (R04144, EC 6.3.4.13). Catalysed by phosphoribosylamine---glycine ligase: purD (BF638R_0083).
3. 5'-Phosphoribosylglycinamide => 5'-Phosphoribosyl-N-formylglycinamide. 10-Formyltetrahydrofolate + 5'-Phosphoribosylglycinamide <=> Tetrahydrofolate + 5'-Phosphoribosyl-N-formylglycinamide (R04325, EC 2.1.2.2). Catalysed by phosphoribosylglycinamide formyltransferase 1: purN (BF638R_0170). Alternatively: Formate + ATP + 5'-Phosphoribosylglycinamide <=> ADP + Orthophosphate + 5'-Phosphoribosyl-N-formylglycinamide (R06974, EC 6.3.1.21). Catalysed by phosphoribosylglycinamide formyltransferase 2: purT (BF638R_2284).
4. 5'-Phosphoribosyl-N-formylglycinamide => 2-(Formamido)-N1-(5'-phosphoribosyl)acetamidine. ATP + 5'-Phosphoribosyl-N-formylglycinamide + L-Glutamine + H2O <=> ADP + Orthophosphate + 2-(Formamido)-N1-(5'-phosphoribosyl)acetamidine + L-Glutamate (R04463, EC 6.3.5.3). Catalysed by phosphoribosylformylglycinamidine synthase: BF638R_3179.
5. 2-(Formamido)-N1-(5'-phosphoribosyl)acetamidine => Aminoimidazole ribotide. ATP + 2-(Formamido)-N1-(5'-phosphoribosyl)acetamidine <=> ADP + Orthophosphate + Aminoimidazole ribotide (R04208, EC 6.3.3.1). Catalysed by phosphoribosylformylglycinamidine cyclo-ligase: purM (BF638R_0891).
6. Aminoimidazole ribotide => 5-Carboxyamino-1-(5-phospho-D-ribosyl)imidazole. Reaction R07404. No gene is listed for this step.
7. 5-Carboxyamino-1-(5-phospho-D-ribosyl)imidazole <=> 1-(5-Phospho-D-ribosyl)-5-amino-4-imidazolecarboxylate (R07405, EC 5.4.99.18). Catalysed by 5-(carboxyamino)imidazole ribonucleotide mutase: purE (BF638R_4245).
8. 1-(5-Phospho-D-ribosyl)-5-amino-4-imidazolecarboxylate <=> 1-(5'-Phosphoribosyl)-5-amino-4-(N-succinocarboxamide)-imidazole. ATP + 1-(5-Phospho-D-ribosyl)-5-amino-4-imidazolecarboxylate + L-Aspartate <=> ADP + Orthophosphate + 1-(5'-Phosphoribosyl)-5-amino-4-(N-succinocarboxamide)-imidazole (R04591, EC 6.3.2.6). Catalysed by phosphoribosylaminoimidazole-succinocarboxamide synthase: purC (BF638R_0898).
9. 1-(5'-Phosphoribosyl)-5-amino-4-(N-succinocarboxamide)-imidazole <=> 1-(5'-Phosphoribosyl)-5-amino-4-imidazolecarboxamide. 1-(5'-Phosphoribosyl)-5-amino-4-(N-succinocarboxamide)-imidazole <=> Fumarate + 1-(5'-Phosphoribosyl)-5-amino-4-imidazolecarboxamide (R04559, EC 4.3.2.2). Catalysed by adenylosuccinate lyase: purB.
10. 1-(5'-Phosphoribosyl)-5-amino-4-imidazolecarboxamide => 1-(5'-Phosphoribosyl)-5-formamido-4-imidazolecarboxamide. 10-Formyltetrahydrofolate + 1-(5'-Phosphoribosyl)-5-amino-4-imidazolecarboxamide <=> Tetrahydrofolate + 1-(5'-Phosphoribosyl)-5-formamido-4-imidazolecarboxamide (R04560, EC 2.1.2.3). Catalysed by phosphoribosylaminoimidazolecarboxamide formyltransferase / IMP cyclohydrolase: purH (BF638R_3956), BF638R_2695.
11. 1-(5'-Phosphoribosyl)-5-formamido-4-imidazolecarboxamide <=> IMP. IMP + H2O <=> 1-(5'-Phosphoribosyl)-5-formamido-4-imidazolecarboxamide (R01127, EC 3.5.4.10). Catalysed by phosphoribosylaminoimidazolecarboxamide formyltransferase / IMP cyclohydrolase: purH, BF638R_2695.

## Adenine ribonucleotide degradation, AMP => Urate (module M00958, partly present)
1. AMP => IMP. Reaction R00181. No gene is listed for this step.
2. IMP => Inosine. IMP + H2O <=> Inosine + Orthophosphate (R01126, EC 3.1.3.5). Catalysed by 5'-nucleotidase: nt5E (BF638R_0561); 5'/3'-nucleotidase: surE (BF638R_0741).
3. From the substrate of step 1: AMP => Adenosine. AMP + H2O <=> Adenosine + Orthophosphate (R00183, EC 3.1.3.5). Catalysed by 5'-nucleotidase: nt5E; 5'/3'-nucleotidase: surE.
4. Adenosine => Inosine. Adenosine + H2O <=> Inosine + Ammonia (R01560, EC 3.5.4.4). Catalysed by purine-nucleoside/S-methyl-5'-thioadenosine phosphorylase / adenosine deaminase: BF638R_1105.
5. Inosine <=> Hypoxanthine. Inosine + Orthophosphate <=> Hypoxanthine + alpha-D-Ribose 1-phosphate (R01863, EC 2.4.2.1). Catalysed by purine-nucleoside phosphorylase: punA (BF638R_3308); purine-nucleoside/S-methyl-5'-thioadenosine phosphorylase / adenosine deaminase: BF638R_1105.
6. Hypoxanthine => Xanthine. Reaction R01768 or R01769. No gene is listed for this step.
7. Xanthine => Urate. Reaction R02103 or R02107. No gene is listed for this step.

## Guanine ribonucleotide degradation, GMP => Urate (module M00959, partly present)
1. GMP => Guanosine. GMP + H2O <=> Guanosine + Orthophosphate (R01227, EC 3.1.3.5). Catalysed by 5'-nucleotidase: nt5E; 5'/3'-nucleotidase: surE.
2. Guanosine <=> Guanine. Guanosine + Orthophosphate <=> Guanine + alpha-D-Ribose 1-phosphate (R02147, EC 2.4.2.1). Catalysed by purine-nucleoside phosphorylase: punA; purine-nucleoside/S-methyl-5'-thioadenosine phosphorylase / adenosine deaminase: BF638R_1105.
3. Guanine => Xanthine. Guanine + H2O <=> Xanthine + Ammonia (R01676, EC 3.5.4.3). Catalysed by guanine deaminase: BF638R_1647.
4. Xanthine => Urate. Reaction R02103 or R02107. No gene is listed for this step.

## Further reactions
* D-Ribose 5-phosphate => 5-Phospho-alpha-D-ribose 1-diphosphate. ATP + D-Ribose 5-phosphate <=> AMP + 5-Phospho-alpha-D-ribose 1-diphosphate (R01049, EC 2.7.6.1). Catalysed by ribose-phosphate pyrophosphokinase: prs (BF638R_2340).
* 1-(5'-Phosphoribosyl)-5-amino-4-imidazolecarboxamide <=> 5-Amino-4-imidazolecarboxyamide. 1-(5'-Phosphoribosyl)-5-amino-4-imidazolecarboxamide + Diphosphate <=> 5-Amino-4-imidazolecarboxyamide + 5-Phospho-alpha-D-ribose 1-diphosphate (R04378, EC 2.4.2.7). Catalysed by adenine phosphoribosyltransferase: apt (BF638R_0100).
* AMP => Adenine. AMP + H2O <=> Adenine + D-Ribose 5-phosphate (R00182, EC 3.2.2.4). Catalysed by AMP nucleosidase: BF638R_2438.
* Hypoxanthine => IMP. IMP + Diphosphate <=> Hypoxanthine + 5-Phospho-alpha-D-ribose 1-diphosphate (R01132, EC 2.4.2.8). Catalysed by hypoxanthine phosphoribosyltransferase: BF638R_1102.
* Adenine <=> Deoxyadenosine. Deoxyadenosine + Orthophosphate <=> Adenine + 2-Deoxy-D-ribose 1-phosphate (R02557, EC 2.4.2.1). Catalysed by purine-nucleoside phosphorylase: punA.
* dAMP <=> dADP. ATP + dAMP <=> ADP + dADP (R01547, EC 2.7.4.3). Catalysed by adenylate kinase: BF638R_1103.
* dAMP <=> Deoxyadenosine. dAMP + H2O <=> Deoxyadenosine + Orthophosphate (R02088, EC 3.1.3.5). Catalysed by 5'-nucleotidase: nt5E; 5'/3'-nucleotidase: surE.
* Deoxyinosine <=> Hypoxanthine. Deoxyinosine + Orthophosphate <=> Hypoxanthine + 2-Deoxy-D-ribose 1-phosphate (R02748, EC 2.4.2.1). Catalysed by purine-nucleoside phosphorylase: punA.
* AMP <=> Adenine. AMP + Diphosphate <=> Adenine + 5-Phospho-alpha-D-ribose 1-diphosphate (R00190, EC 2.4.2.7). Catalysed by adenine phosphoribosyltransferase: apt.
* Adenosine <=> Adenine. Adenosine + Orthophosphate <=> Adenine + alpha-D-Ribose 1-phosphate (R01561, EC 2.4.2.1). Catalysed by purine-nucleoside phosphorylase: punA; purine-nucleoside/S-methyl-5'-thioadenosine phosphorylase / adenosine deaminase: BF638R_1105.
* Xanthine => Xanthosine 5'-phosphate. Xanthosine 5'-phosphate + Diphosphate <=> Xanthine + 5-Phospho-alpha-D-ribose 1-diphosphate (R02142, EC 2.4.2.22, 2.4.2.8). Catalysed by hypoxanthine phosphoribosyltransferase: BF638R_1102; xanthine phosphoribosyltransferase: BF638R_1703.
* Xanthosine 5'-phosphate => Xanthosine. Xanthosine 5'-phosphate + H2O <=> Xanthosine + Orthophosphate (R02719, EC 3.1.3.5). Catalysed by 5'-nucleotidase: nt5E; 5'/3'-nucleotidase: surE.
* Xanthosine <=> Xanthine. Xanthosine + Orthophosphate <=> Xanthine + alpha-D-Ribose 1-phosphate (R02297, EC 2.4.2.1). Catalysed by purine-nucleoside phosphorylase: punA.
* ATP => dATP. ATP + Formate <=> dATP + CO2 + H2O (R11634, EC 1.1.98.6). Catalysed by ribonucleoside-triphosphate reductase (formate): BF638R_3508.
* Guanine => GMP. GMP + Diphosphate <=> Guanine + 5-Phospho-alpha-D-ribose 1-diphosphate (R01229, EC 2.4.2.22, 2.4.2.8). Catalysed by hypoxanthine phosphoribosyltransferase: BF638R_1102; xanthine phosphoribosyltransferase: BF638R_1703.
* dGTP => dGMP. dGTP + H2O <=> dGMP + Diphosphate (R01855, EC 3.6.1.-). Catalysed by XTP/dITP diphosphohydrolase: BF638R_4534.
* dGMP <=> Deoxyguanosine. dGMP + H2O <=> Deoxyguanosine + Orthophosphate (R01968, EC 3.1.3.5). Catalysed by 5'-nucleotidase: nt5E; 5'/3'-nucleotidase: surE.
* dGMP <=> dGDP. ATP + dGMP <=> ADP + dGDP (R02090, EC 2.7.4.8). Catalysed by guanylate kinase: gmk.
* N6-Succino-2-amino-2'-deoxyadenylate => dZMP. N6-Succino-2-amino-2'-deoxyadenylate <=> dZMP + Fumarate (R12851, EC 4.3.2.2). Catalysed by adenylosuccinate lyase: purB.
* dZMP => dZDP. dZMP + ATP <=> dZDP + ADP (R12852, EC 2.7.4.8). Catalysed by guanylate kinase: gmk.
* dZDP => dZTP. dZDP + ATP <=> dZTP + ADP (R12853, EC 2.7.4.6). Catalysed by nucleoside-diphosphate kinase: BF638R_3808.
* Deoxyguanosine <=> Guanine. Deoxyguanosine + Orthophosphate <=> Guanine + 2-Deoxy-D-ribose 1-phosphate (R01969, EC 2.4.2.1). Catalysed by purine-nucleoside phosphorylase: punA.
* dGTP => Deoxyguanosine. dGTP + H2O <=> Deoxyguanosine + Triphosphate (R01856, EC 3.1.5.1). Catalysed by dGTPase: dgt (BF638R_0328).
* GTP => Guanosine 3'-diphosphate 5'-triphosphate. ATP + GTP <=> AMP + Guanosine 3'-diphosphate 5'-triphosphate (R00429, EC 2.7.6.5). Catalysed by GTP diphosphokinase / guanosine-3',5'-bis(diphosphate) 3'-diphosphatase: relA (BF638R_2281), relA (BF638R_0734).
* Guanosine 3'-diphosphate 5'-triphosphate <=> Guanosine 3',5'-bis(diphosphate). Guanosine 3'-diphosphate 5'-triphosphate + H2O <=> Guanosine 3',5'-bis(diphosphate) + Orthophosphate (R03409, EC 3.6.1.11, 3.6.1.40). Catalysed by exopolyphosphatase / guanosine-5'-triphosphate,3'-diphosphate pyrophosphatase: BF638R_2674.
* Guanosine 3',5'-bis(diphosphate) <=> GDP. Guanosine 3',5'-bis(diphosphate) + H2O <=> GDP + Diphosphate (R00336, EC 3.1.7.2). Catalysed by GTP diphosphokinase / guanosine-3',5'-bis(diphosphate) 3'-diphosphatase: relA.
* GTP => dGTP. GTP + Formate <=> dGTP + CO2 + H2O (R11633, EC 1.1.98.6). Catalysed by ribonucleoside-triphosphate reductase (formate): BF638R_3508.
* IDP <=> ITP. ATP + IDP <=> ADP + ITP (R00722, EC 2.7.4.6). Catalysed by nucleoside-diphosphate kinase: BF638R_3808.
* ITP => IMP. ITP + H2O <=> IMP + Diphosphate (R00720, EC 3.6.1.66). Catalysed by XTP/dITP diphosphohydrolase: BF638R_4534.
* ADP-ribose => D-Ribose 5-phosphate. ADP-ribose + H2O <=> AMP + D-Ribose 5-phosphate (R01054, EC 3.6.1.13, 3.6.1.-). Catalysed by ADP-ribose diphosphatase: BF638R_4158.
* alpha-D-Ribose 1-phosphate <=> D-Ribose 5-phosphate (R01057, EC 5.4.2.2). Catalysed by phosphoglucomutase: BF638R_1493.
* XTP => Xanthosine 5'-phosphate. XTP + H2O <=> Xanthosine 5'-phosphate + Diphosphate (R02720, EC 3.6.1.66). Catalysed by XTP/dITP diphosphohydrolase: BF638R_4534.
* dIDP <=> dITP. ATP + dIDP <=> ADP + dITP (R03530, EC 2.7.4.6). Catalysed by nucleoside-diphosphate kinase: BF638R_3808.
* dITP => 2'-Deoxyinosine 5'-phosphate. dITP + H2O <=> 2'-Deoxyinosine 5'-phosphate + Diphosphate (R03531, EC 3.6.1.66). Catalysed by XTP/dITP diphosphohydrolase: BF638R_4534.
* 2',3'-Cyclic AMP => 3'-AMP. 2',3'-Cyclic AMP + H2O <=> 3'-AMP (R03537, EC 3.1.4.16). Catalysed by 2',3'-cyclic-nucleotide 2'-phosphodiesterase / 3'-nucleotidase: BF638R_1843.
* 3'-AMP => Adenosine. 3'-AMP + H2O <=> Adenosine + Orthophosphate (R01562, EC 3.1.3.6). Catalysed by 2',3'-cyclic-nucleotide 2'-phosphodiesterase / 3'-nucleotidase: BF638R_1843; 5'/3'-nucleotidase: surE.
* 2',3'-Cyclic GMP => Guanosine 3'-phosphate. 2',3'-Cyclic GMP + H2O <=> Guanosine 3'-phosphate (R05135, EC 3.1.4.16). Catalysed by 2',3'-cyclic-nucleotide 2'-phosphodiesterase / 3'-nucleotidase: BF638R_1843.
* Guanosine 3'-phosphate => Guanosine. Guanosine 3'-phosphate + H2O <=> Guanosine + Orthophosphate (R02148, EC 3.1.3.6). Catalysed by 2',3'-cyclic-nucleotide 2'-phosphodiesterase / 3'-nucleotidase: BF638R_1843; 5'/3'-nucleotidase: surE.
* Sulfate => Adenylyl sulfate. ATP + Sulfate <=> Diphosphate + Adenylyl sulfate (R00529, EC 2.7.7.4). Catalysed by sulfate adenylyltransferase subunit 1: cysN (BF638R_1680); sulfate adenylyltransferase subunit 2: cysD (BF638R_1679).
* Adenylyl sulfate => 3'-Phosphoadenylyl sulfate. ATP + Adenylyl sulfate <=> ADP + 3'-Phosphoadenylyl sulfate (R00509, EC 2.7.1.25). Catalysed by adenylylsulfate kinase: cysC (BF638R_1678).

## Modules complete in this genome
* Adenine ribonucleotide biosynthesis, IMP => ADP,ATP (M00049)
* Guanine ribonucleotide biosynthesis, IMP => GDP,GTP (M00050)
* Deoxyribonucleotide biosynthesis, ADP/GDP/CDP/UDP => dATP/dGTP/dCTP/dUTP (M00053)
* PRPP biosynthesis, ribose-5P => PRPP (M00005)
